Taurine and hypotaurine metabolism in Streptococcus suis (strain 05ZYH33)
Subsystem of Path2Models BMID000000141625, a genome-scale metabolic model of Streptococcus suis (strain 05ZYH33). It holds 4 reactions and 6 genes.
The model assigns no subsystems; reactions are grouped by the KEGG pathway of their KEGG reaction, so a group may be only a fragment of its pathway. Arrows are two-way because the pipeline did not curate directions.

- CoA + acetyl phosphate(2-) ⇌ acetyl-CoA(4-) + phosphate in the intracellular. acetyl-CoA:phosphate acetyltransferase (EC 2.3.1.8), encoded by SSU05_1057 or MetaCyc_GHI8_1117_MONOMER.
- acetyl phosphate(2-) + ADP ⇌ acetate + ATP in the intracellular. ATP:acetate phosphotransferase (EC 2.7.2.1, 2.7.2.15), encoded by SSU05_0135 or MetaCyc_GHI8_199_MONOMER.
- H2O + NAD(+) + L-glutamate ⇌ H(+) + NADH(2-) + NH4(+) + 2-oxoglutarate in the intracellular. L-glutamate:NAD+ oxidoreductase (deaminating) (EC 1.4.1.2, 1.4.1.3, 1.4.1.4), encoded by SSU05_0252.
- H2O + L-alanine zwitterion + NAD(+) ⇌ H(+) + NADH(2-) + NH4(+) + pyruvate in the intracellular. L-Alanine:NAD+ oxidoreductase (deaminating) (EC 1.4.1.1), encoded by SSU05_0349.

Genes: SSU05_1057, MetaCyc_GHI8_1117_MONOMER, SSU05_0135, MetaCyc_GHI8_199_MONOMER, SSU05_0252, SSU05_0349